superpathway of mycolate biosynthesis in an organism or community that the file does not name
Subsystem of Muricauda_eckloniae (AuReMe/HoloInteract), a genome-scale metabolic model of an organism or community that the file does not name. It holds 8 reactions and 4 genes.
The model file names no subsystems; reactions are grouped by the subsystem or pathway that their identifiers have in BiGG, VMH, KEGG or MetaCyc, so a group may be only a fragment of its pathway.

- S-adenosyl-L-methionine + a cis-delta19-37-methoxy-38-methyl-C57:1-[acp] -> a cis-methoxy-C59-meroacyl-[acp] + S-adenosyl-L-homocysteine + H+ in the cytosol. cis-cyclopropane-Δ19-37-hydroxy-38-methyl-C57:1-[acp] synthase, encoded by BSI__Clin_U_DA1__k141_28650_54.
- S-adenosyl-L-methionine + a cis-delta21-39-oxo-40-methyl-C59:1-[acp] -> a cis-keto-C60-meroacyl-[acp] + S-adenosyl-L-homocysteine + H+ in the cytosol. cis-Δ21-39-hydroxy-40-methyl-C59:1-[acp] reductase, encoded by BSI__Clin_U_DA1__k141_28650_54.
- ATP + cerotoyl-CoA + hydrogencarbonate -> 2-carboxycerotoyl-CoA + ADP + phosphate + H+ in the cytosol. cerotoyl-CoA carboxylase, encoded by (BSI__Clin_U_DA1__k141_137024_240) or (BSI__Clin_U_DA1__k141_137024_239).
- 6-O-cis-keto-mycolyl-trehalose 6-phosphate + H2O -> trehalose-cis-keto-mono-mycolate + phosphate in the cytosol. 6-O-cis-keto-mycolyl-trehalose-6-phosphatase, encoded by BSI__Clin_U_DA1__k141_137024_353.
- 6-O-trans-methoxy-mycolyl-trehalose 6-phosphate + H2O -> trehalose-trans-methoxy-mono-mycolate + phosphate in the cytosol. 6-O-trans-methoxy-mycolyl-trehalose-6-phosphatase, encoded by BSI__Clin_U_DA1__k141_137024_353.
- 6-O-cis-methoxy-mycolyl-trehalose 6-phosphate + H2O -> trehalose-cis-methoxy-mono-mycolate + phosphate in the cytosol. 6-O-cis-methoxy-mycolyl-trehalose-6-phosphatase, encoded by BSI__Clin_U_DA1__k141_137024_353.
- 6-O-trans-keto-mycolyl-trehalose 6-phosphate + H2O -> trehalose-trans-keto-mono-mycolate + phosphate in the cytosol. 6-O-trans-keto-mycolyl-trehalose-6-phosphatase, encoded by BSI__Clin_U_DA1__k141_137024_353.
- 6-O-α-mycolyl-trehalose 6-phosphate + H2O -> α, α'-trehalose 6-α-mycolate + phosphate in the cytosol. 6-O-mycolyl-trehalose-6-phosphatase, encoded by BSI__Clin_U_DA1__k141_137024_353.

Genes: BSI__Clin_U_DA1__k141_28650_54, BSI__Clin_U_DA1__k141_137024_240, BSI__Clin_U_DA1__k141_137024_239, BSI__Clin_U_DA1__k141_137024_353